Metabolic pathways - Microvirga thermotolerans (part 7 of 8)
KEGG pathway mico01100
Organism: Microvirga thermotolerans (Prokaryotes > Bacteria > Alphaproteobacteria > Microvirga)
Genes are placed on KEGG's reference pathway by orthology. The organism may not use every step.

Further reactions
- 2-Polyprenyl-6-methoxy-1,4-benzoquinone <=> 2-Polyprenyl-3-methyl-6-methoxy-1,4-benzoquinone. 2-Polyprenyl-6-methoxy-1,4-benzoquinone + S-Adenosyl-L-methionine <=> 2-Polyprenyl-3-methyl-6-methoxy-1,4-benzoquinone + S-Adenosyl-L-homocysteine (R08774). Catalysed by demethylmenaquinone methyltransferase / 2-methoxy-6-polyprenyl-1,4-benzoquinol methylase: ubiE.
- Links Ubiquinol and Ubiquinone. 2 Ubiquinol + Oxygen + 4 H+ <=> 2 Ubiquinone + 2 H2O + 4 H+ (R11325, EC 7.1.1.7). Catalysed by cytochrome bd ubiquinol oxidase subunit I: GDR74_16960; cytochrome bd ubiquinol oxidase subunit II: cydB (GDR74_16955).
- meso-2,6-Diaminoheptanedioate <=> UDP-N-acetylmuramoyl-L-alanyl-gamma-D-glutamyl-meso-2,6-diaminopimelate. ATP + UDP-N-acetylmuramoyl-L-alanyl-D-glutamate + meso-2,6-Diaminoheptanedioate <=> ADP + Orthophosphate + UDP-N-acetylmuramoyl-L-alanyl-gamma-D-glutamyl-meso-2,6-diaminopimelate (R02788, EC 6.3.2.13). Catalysed by UDP-N-acetylmuramoyl-L-alanyl-D-glutamate--2,6-diaminopimelate ligase: GDR74_13385.
- UDP-N-acetylmuramoyl-L-alanyl-gamma-D-glutamyl-meso-2,6-diaminopimelate <=> UDP-N-acetylmuramoyl-L-alanyl-D-glutamyl-6-carboxy-L-lysyl-D-alanyl-D-alanine. ATP + UDP-N-acetylmuramoyl-L-alanyl-gamma-D-glutamyl-meso-2,6-diaminopimelate + D-Alanyl-D-alanine <=> ADP + Orthophosphate + UDP-N-acetylmuramoyl-L-alanyl-D-glutamyl-6-carboxy-L-lysyl-D-alanyl-D-alanine (R04617, EC 6.3.2.10). Catalysed by UDP-N-acetylmuramoyl-tripeptide--D-alanyl-D-alanine ligase: GDR74_13380.
- UDP-N-acetylmuramoyl-L-alanyl-D-glutamyl-6-carboxy-L-lysyl-D-alanyl-D-alanine <=> Undecaprenyl-diphospho-N-acetylmuramoyl-L-alanyl-D-glutamyl-meso-2,6-diaminopimeloyl-D-alanyl-D-alanine. UDP-N-acetylmuramoyl-L-alanyl-D-glutamyl-6-carboxy-L-lysyl-D-alanyl-D-alanine + di-trans,poly-cis-Undecaprenyl phosphate <=> UMP + Undecaprenyl-diphospho-N-acetylmuramoyl-L-alanyl-D-glutamyl-meso-2,6-diaminopimeloyl-D-alanyl-D-alanine (R05630, EC 2.7.8.13). Catalysed by phospho-N-acetylmuramoyl-pentapeptide-transferase: GDR74_13375.
- Undecaprenyl-diphospho-N-acetylmuramoyl-L-alanyl-D-glutamyl-meso-2,6-diaminopimeloyl-D-alanyl-D-alanine <=> Undecaprenyl-diphospho-N-acetylmuramoyl-(N-acetylglucosamine)-L-alanyl-D-glutamyl-meso-2,6-diaminopimeloyl-D-alanyl-D-alanine. Undecaprenyl-diphospho-N-acetylmuramoyl-L-alanyl-D-glutamyl-meso-2,6-diaminopimeloyl-D-alanyl-D-alanine + UDP-N-acetyl-alpha-D-glucosamine <=> Undecaprenyl-diphospho-N-acetylmuramoyl-(N-acetylglucosamine)-L-alanyl-D-glutamyl-meso-2,6-diaminopimeloyl-D-alanyl-D-alanine + UDP (R05032, EC 2.4.1.227). Catalysed by UDP-N-acetylglucosamine--N-acetylmuramyl-(pentapeptide) pyrophosphoryl-undecaprenol N-acetylglucosamine transferase: murG (GDR74_13360).
- UDP-glucose <=> D-Glucose 1-phosphate. UDP-glucose + H2O <=> UMP + D-Glucose 1-phosphate (R00287, EC 3.6.1.9). Catalysed by nucleoside triphosphate diphosphatase: mazG.
- UDP-glucose <=> alpha,alpha'-Trehalose 6-phosphate. UDP-glucose + alpha-D-Glucose 6-phosphate <=> UDP + alpha,alpha'-Trehalose 6-phosphate (R02737, EC 2.4.1.15). Catalysed by trehalose 6-phosphate synthase: GDR74_05390.
- alpha,alpha'-Trehalose 6-phosphate <=> alpha,alpha-Trehalose. alpha,alpha'-Trehalose 6-phosphate + H2O <=> alpha,alpha-Trehalose + Orthophosphate (R02778, EC 3.1.3.12). Catalysed by trehalose 6-phosphate phosphatase: otsB (GDR74_16940).
- UDP-glucose <=> Cellulose. UDP-glucose + Cellulose <=> UDP + Cellulose (R02889, EC 2.4.1.12). Catalysed by cellulose synthase (UDP-forming): bcsA (GDR74_03125).
- Cellobiose <=> D-Glucose. Cellobiose + H2O <=> 2 D-Glucose (R00306, EC 3.2.1.21). Catalysed by beta-glucosidase: GDR74_15680, GDR74_17455; beta-glucosidase: GDR74_09620.
- Cellodextrin <=> Cellobiose. Cellodextrin + (n-2) H2O <=> (n-2) D-Glucose + Cellobiose (R02887, EC 3.2.1.21). Catalysed by beta-glucosidase: GDR74_15680, GDR74_17455; beta-glucosidase: GDR74_09620.
- beta-D-Glucoside <=> D-Glucose. beta-D-Glucoside + H2O <=> D-Glucose + ROH (R03527, EC 3.2.1.21). Catalysed by beta-glucosidase: GDR74_15680, GDR74_17455; beta-glucosidase: GDR74_09620.
- D-Glucuronolactone <=> D-Glucarate. D-Glucuronolactone + NAD+ + 2 H2O <=> D-Glucarate + NADH + H+ (R02957, EC 1.2.1.3). Catalysed by aldehyde dehydrogenase (NAD+): GDR74_08010.
- 2,5-Dioxopentanoate <=> 2-Oxoglutarate. 2,5-Dioxopentanoate + NAD+ + H2O <=> 2-Oxoglutarate + NADH + H+ (R11768, EC 1.2.1.-). Catalysed by alpha-ketoglutaric semialdehyde dehydrogenase: GDR74_01555.
- O-Succinyl-L-homoserine <=> 2-Oxobutanoate. O-Succinyl-L-homoserine + H2O <=> 2-Oxobutanoate + Succinate + Ammonia (R00999, EC 2.5.1.48). Catalysed by cystathionine gamma-synthase: GDR74_17270.
- O-Succinyl-L-homoserine <=> L-Homocysteine. O-Succinyl-L-homoserine + Hydrogen sulfide <=> L-Homocysteine + Succinate (R01288, EC 2.5.1.48, 2.5.1.-). Catalysed by cystathionine gamma-synthase: GDR74_17270; O-succinylhomoserine sulfhydrylase: metZ (GDR74_04300).
- Indole-3-acetaldehyde <=> Indole-3-acetate. Indole-3-acetaldehyde + NAD+ + H2O <=> Indole-3-acetate + NADH + H+ (R02678, EC 1.2.1.3). Catalysed by aldehyde dehydrogenase (NAD+): GDR74_08010.
- (Indol-3-yl)acetamide <=> Indole-3-acetate. (Indol-3-yl)acetamide + H2O <=> Indole-3-acetate + Ammonia (R03096, EC 3.5.1.4). Catalysed by amidase: GDR74_03010.
- 4-Hydroxybenzoyl-CoA <=> 4-Hydroxybenzoate. 4-Hydroxybenzoyl-CoA + H2O <=> 4-Hydroxybenzoate + CoA (R01301, EC 3.1.2.23). Catalysed by 4-hydroxybenzoyl-CoA thioesterase: GDR74_09785.
- Phenylacetyl-CoA <=> Phenylacetic acid. Phenylacetyl-CoA + H2O <=> Phenylacetic acid + CoA (R09840, EC 3.1.2.-). Catalysed by acyl-CoA thioesterase: paaI (GDR74_04995).
- Formylanthranilate <=> Anthranilate. Formylanthranilate + H2O <=> Formate + Anthranilate (R00988, EC 3.5.1.9). Catalysed by arylformamidase: GDR74_09845.
- 3-Hydroxyanthranilate <=> Cinnavalininate. 2 3-Hydroxyanthranilate + 4 Oxygen <=> Cinnavalininate + 2 Superoxide + 2 Hydrogen peroxide + 2 H+ (R02670, EC 1.11.1.6). Catalysed by catalase: GDR74_13825.
- Nicotinate D-ribonucleotide <=> Nicotinate. Nicotinate D-ribonucleotide + Diphosphate + ADP + Orthophosphate <=> Nicotinate + 5-Phospho-alpha-D-ribose 1-diphosphate + ATP + H2O + H+ (R01724, EC 6.3.4.21). Catalysed by nicotinate phosphoribosyltransferase: pncB (GDR74_14450).
- Nicotinate <=> Nicotinamide. Nicotinamide + H2O <=> Nicotinate + Ammonia (R01268, EC 3.5.1.19). Catalysed by nicotinamidase/pyrazinamidase: pncA (GDR74_09670).
- Nicotinate D-ribonucleotide <=> Deamino-NAD+. Deamino-NAD+ + H2O <=> AMP + Nicotinate D-ribonucleotide (R03004, EC 3.6.1.22, 3.6.1.9). Catalysed by NAD+ diphosphatase: nudC (GDR74_15070); nucleoside triphosphate diphosphatase: mazG.
- Nicotinate D-ribonucleotide <=> Nicotinate D-ribonucleoside. Nicotinate D-ribonucleotide + H2O <=> Nicotinate D-ribonucleoside + Orthophosphate (R03346, EC 3.1.3.5). Catalysed by 5'/3'-nucleotidase: surE; 5'-nucleotidase / UDP-sugar diphosphatase: GDR74_03750.
- Nicotinate D-ribonucleoside <=> Nicotinate. Nicotinate D-ribonucleoside + Orthophosphate <=> Nicotinate + alpha-D-Ribose 1-phosphate + H+ (R02295, EC 2.4.2.1). Catalysed by purine-nucleoside phosphorylase: GDR74_15185.
- NAD+ <=> NADP+. ATP + NAD+ <=> ADP + NADP+ (R00104, EC 2.7.1.23). Catalysed by NAD+ kinase: GDR74_11725.
- NAD+ <=> Nicotinamide. NAD+ + Histone N6-acetyl-L-lysine + H2O <=> Nicotinamide + Histone-L-lysine + O-Acetyl-ADP-ribose + H+ (R10633, EC 2.3.1.286). Catalysed by NAD-dependent protein deacetylase/lipoamidase: GDR74_09895.
- NAD+ <=> Nicotinamide. NAD+ + Protein N6-acetyl-L-lysine + H2O <=> Nicotinamide + Protein lysine + O-Acetyl-ADP-ribose + H+ (R10634, EC 2.3.1.286). Catalysed by NAD-dependent protein deacetylase/lipoamidase: GDR74_09895.
- NAD+ <=> NADP+. NADPH + NAD+ + H+ <=> NADP+ + NADH + H+ (R13176, EC 7.1.1.1). Catalysed by proton-translocating NAD(P)+ transhydrogenase subunit alpha: GDR74_03930, GDR74_03935; proton-translocating NAD(P)+ transhydrogenase subunit beta: GDR74_03940.
- dGDP <=> dGTP. dGTP + Pyruvate <=> dGDP + Phosphoenolpyruvate (R01858, EC 2.7.1.40). Catalysed by pyruvate kinase: pyk.
- dGDP <=> dGMP. ATP + dGMP <=> ADP + dGDP (R02090, EC 2.7.4.8). Catalysed by guanylate kinase: GDR74_08170.
- dCDP <=> dCMP. ATP + dCMP <=> ADP + dCDP (R01665, EC 2.7.4.25). Catalysed by CMP/dCMP kinase: GDR74_15735.
- Links Enzyme N6-(lipoyl)lysine + 4-Methyl-2-oxopentanoate and [Dihydrolipoyllysine-residue (2-methylpropanoyl)transferase] S-(3-methylbutanoyl)dihydrolipoyllysine. 4-Methyl-2-oxopentanoate + Enzyme N6-(lipoyl)lysine <=> [Dihydrolipoyllysine-residue (2-methylpropanoyl)transferase] S-(3-methylbutanoyl)dihydrolipoyllysine + CO2 (R01702, EC 1.2.4.4). Catalysed by 2-oxoisovalerate dehydrogenase E1 component subunit alpha: GDR74_15420; 2-oxoisovalerate dehydrogenase E1 component subunit beta: GDR74_15415.
- L-Alanine <=> D-Alanine (R00401, EC 5.1.1.1). Catalysed by alanine racemase: alr (GDR74_10485).
- 2,3-Dihydroxytoluene <=> 2-Hydroxy-6-keto-2,4-heptadienoate. 2,3-Dihydroxytoluene + Oxygen <=> 2-Hydroxy-6-keto-2,4-heptadienoate (R04089, EC 1.13.11.2). Catalysed by catechol 2,3-dioxygenase: GDR74_04685.
- Formate <=> CO2. Formate + NAD+ <=> H+ + CO2 + NADH (R00519, EC 1.17.1.9). Catalysed by formate dehydrogenase major subunit: GDR74_14690; formate dehydrogenase iron-sulfur subunit: GDR74_14695; formate dehydrogenase subunit delta: GDR74_14680; formate dehydrogenase subunit gamma: GDR74_14700.
- 4-Guanidinobutanamide <=> 4-Guanidinobutanoate. 4-Guanidinobutanamide + H2O <=> 4-Guanidinobutanoate + Ammonia (R03180, EC 3.5.1.4). Catalysed by amidase: GDR74_03010.
- D-Arginine <=> 5-Guanidino-2-oxopentanoate. D-Arginine + 2-Oxo acid <=> 5-Guanidino-2-oxopentanoate + D-Amino acid (R02924, EC 2.6.1.21). Catalysed by D-alanine transaminase: GDR74_14805.
- Indole <=> L-Tryptophan. L-Serine + Indole <=> L-Tryptophan + H2O (R00674, EC 4.2.1.20). Catalysed by tryptophan synthase alpha chain: GDR74_17910; tryptophan synthase beta chain: trpB.
- Pyridoxal phosphate <=> Pyridoxamine phosphate. Pyridoxamine phosphate + H2O + Oxygen <=> Pyridoxal phosphate + Ammonia + Hydrogen peroxide (R00277, EC 1.4.3.5). Catalysed by pyridoxamine 5'-phosphate oxidase: pdxH.
- Pyridoxamine phosphate <=> Pyridoxamine. ATP + Pyridoxamine <=> ADP + Pyridoxamine phosphate (R02493, EC 2.7.1.35). Catalysed by pyridoxine kinase: pdxY.
- D-Gluconic acid <=> D-Glucono-1,5-lactone. D-Glucono-1,5-lactone + H2O <=> D-Gluconic acid (R01519, EC 3.1.1.17). Catalysed by gluconolactonase: GDR74_07760.
- O-Phospho-L-serine <=> L-Cysteine. O-Phospho-L-serine + Hydrogen sulfide <=> L-Cysteine + Orthophosphate (R07274, EC 2.5.1.47). Catalysed by cysteine synthase: GDR74_01675, GDR74_17665, cysK.
- Tryptamine <=> Indole-3-acetaldehyde. Tryptamine + H2O + Oxygen <=> Indole-3-acetaldehyde + Ammonia + Hydrogen peroxide (R02173, EC 1.4.3.4). Catalysed by monoamine oxidase: GDR74_05735.
- Thymine <=> Thymidine. Thymidine + Orthophosphate <=> Thymine + 2-Deoxy-D-ribose 1-phosphate (R01570, EC 2.4.2.4). Catalysed by thymidine phosphorylase: deoA (GDR74_15175).
- Thymidine <=> dTMP. ATP + Thymidine <=> ADP + dTMP (R01567, EC 2.7.1.21). Catalysed by thymidine kinase: GDR74_02560.
- dTTP <=> dTMP. dTTP + H2O <=> dTMP + Diphosphate (R11323, EC 3.6.1.9, 3.6.1.-). Catalysed by nucleoside triphosphate diphosphatase: mazG; nucleoside triphosphate pyrophosphatase: GDR74_01330, GDR74_12705.
- Thymidine <=> dTMP. dTMP + H2O <=> Thymidine + Orthophosphate (R01569, EC 3.1.3.5, 3.1.3.89). Catalysed by 5'/3'-nucleotidase: surE; 5'-nucleotidase: GDR74_06320; 5'-nucleotidase / UDP-sugar diphosphatase: GDR74_03750.
- 3-Hydroxypimeloyl-CoA <=> 3-Oxopimeloyl-CoA. 3-Hydroxypimeloyl-CoA + NAD+ <=> 3-Oxopimeloyl-CoA + NADH + H+ (R05305, EC 1.1.1.35). Catalysed by 3-hydroxyacyl-CoA dehydrogenase / enoyl-CoA hydratase / 3-hydroxybutyryl-CoA epimerase: GDR74_04650; 3-hydroxyacyl-CoA dehydrogenase: GDR74_04940.
- Biotin <=> Biotinyl-5'-AMP. ATP + Biotin <=> Diphosphate + Biotinyl-5'-AMP (R01074, EC 6.3.4.15). Catalysed by BirA family transcriptional regulator, biotin operon repressor / biotin---[acetyl-CoA-carboxylase] ligase: GDR74_09265.
- Biotinyl-5'-AMP <=> Holo-[carboxylase]. Biotinyl-5'-AMP + Apo-[carboxylase] <=> AMP + Holo-[carboxylase] (R05145, EC 6.3.4.15). Catalysed by BirA family transcriptional regulator, biotin operon repressor / biotin---[acetyl-CoA-carboxylase] ligase: GDR74_09265.
- Allantoate <=> (S)-Ureidoglycine. Allantoate + H2O <=> (S)-Ureidoglycine + Ammonia + CO2 (R02423, EC 3.5.3.9). Catalysed by allantoate deiminase: GDR74_02995.
- HCO3- <=> CO2. HCO3- + H+ <=> CO2 + H2O (R10092, EC 4.2.1.1). Catalysed by carbonic anhydrase: GDR74_01040, GDR74_01810.
- Starch <=> alpha-D-Glucose. Starch + H2O <=> D-Glucose + Starch (R01790, EC 3.2.1.3). Catalysed by glucoamylase: GDR74_15690.
- 4a-Hydroxytetrahydrobiopterin <=> Dihydrobiopterin. 4a-Hydroxytetrahydrobiopterin <=> Dihydrobiopterin + H2O (R04734, EC 4.2.1.96). Catalysed by 4a-hydroxytetrahydrobiopterin dehydratase: GDR74_01985.
- Tetrahydrobiopterin <=> 7,8-Dihydrobiopterin. Tetrahydrobiopterin + NADP+ <=> 7,8-Dihydrobiopterin + NADPH + H+ (R11765, EC 1.5.1.3). Catalysed by dihydrofolate reductase: GDR74_07155.
- L-Ornithine <=> L-Proline. L-Ornithine <=> L-Proline + Ammonia (R00671, EC 4.3.1.12). Catalysed by ornithine cyclodeaminase: GDR74_05805.
- Naringenin <=> Naringenin 7-O-beta-D-glucoside. Naringenin 7-O-beta-D-glucoside + H2O <=> Naringenin + beta-D-Glucose (R13081, EC 3.2.1.21). Catalysed by beta-glucosidase: GDR74_15680, GDR74_17455; beta-glucosidase: GDR74_09620.
- Tyramine <=> 4-Hydroxyphenylacetaldehyde. Tyramine + H2O + Oxygen <=> 4-Hydroxyphenylacetaldehyde + Ammonia + Hydrogen peroxide (R02382, EC 1.4.3.4). Catalysed by monoamine oxidase: GDR74_05735.
- (S)-4-Hydroxymandelonitrile <=> Dhurrin. Dhurrin + H2O <=> (S)-4-Hydroxymandelonitrile + beta-D-Glucose (R10035, EC 3.2.1.21). Catalysed by beta-glucosidase: GDR74_15680, GDR74_17455; beta-glucosidase: GDR74_09620.
- Galactosylceramide <=> Sulfatide. Sulfatide + H2O <=> Galactosylceramide + Sulfate (R04856, EC 3.1.6.1). Catalysed by arylsulfatase: GDR74_07510.
- L-Ribulose 5-phosphate <=> L-Ribulose. ATP + L-Ribulose <=> ADP + L-Ribulose 5-phosphate (R02439, EC 2.7.1.16). Catalysed by L-ribulokinase: GDR74_13715.
- S-(Hydroxymethyl)glutathione <=> S-Formylglutathione. S-(Hydroxymethyl)glutathione + NAD+ <=> S-Formylglutathione + NADH + H+ (R06983, EC 1.1.1.284). Catalysed by S-(hydroxymethyl)glutathione dehydrogenase / alcohol dehydrogenase: GDR74_17735.
- Molybdoenzyme molybdenum cofactor <=> Guanylyl molybdenum cofactor. Molybdoenzyme molybdenum cofactor + GTP <=> Guanylyl molybdenum cofactor + Diphosphate (R11581, EC 2.7.7.77). Catalysed by molybdenum cofactor guanylyltransferase: mobA (GDR74_14475).
- Molybdoenzyme molybdenum cofactor <=> Cytidylyl molybdenum cofactor. Molybdoenzyme molybdenum cofactor + CTP <=> Cytidylyl molybdenum cofactor + Diphosphate (R11582, EC 2.7.7.76). Catalysed by molybdenum cofactor cytidylyltransferase: GDR74_16760, GDR74_16765.
- Dopamine <=> 3,4-Dihydroxyphenylacetaldehyde. Dopamine + H2O + Oxygen <=> 3,4-Dihydroxyphenylacetaldehyde + Ammonia + Hydrogen peroxide (R04300, EC 1.4.3.4). Catalysed by monoamine oxidase: GDR74_05735.
- 3-Methoxytyramine <=> 3-Methoxy-4-hydroxyphenylacetaldehyde. 3-Methoxytyramine + H2O + Oxygen <=> 3-Methoxy-4-hydroxyphenylacetaldehyde + Hydrogen peroxide + Ammonia (R04890, EC 1.4.3.4). Catalysed by monoamine oxidase: GDR74_05735.
- 5-Oxoproline <=> L-Glutamate. ATP + 5-Oxoproline + 2 H2O <=> ADP + Orthophosphate + L-Glutamate (R00251, EC 3.5.2.9). Catalysed by 5-oxoprolinase (ATP-hydrolysing) subunit A: pxpA (GDR74_14445); 5-oxoprolinase (ATP-hydrolysing) subunit C: GDR74_15340.
- Propanoate <=> Propanoyl-CoA. ATP + Propanoate + CoA <=> AMP + Diphosphate + Propanoyl-CoA (R00925, EC 6.2.1.1, 6.2.1.17). Catalysed by acetyl-CoA synthetase: acs; propionyl-CoA synthetase: GDR74_03990.
- Propanoate <=> Propanoyl phosphate. ATP + Propanoate <=> ADP + Propanoyl phosphate (R01353, EC 2.7.2.1). Catalysed by acetate kinase: GDR74_00390.
- D-Tagatose 6-phosphate <=> D-Tagatose 1,6-bisphosphate. D-Tagatose 6-phosphate + ATP <=> D-Tagatose 1,6-bisphosphate + ADP (R03236, EC 2.7.1.11). Catalysed by 6-phosphofructokinase 2: GDR74_15705.
- D-Tagatose 6-phosphate <=> D-Tagatose 1,6-bisphosphate. CTP + D-Tagatose 6-phosphate <=> CDP + D-Tagatose 1,6-bisphosphate (R03237, EC 2.7.1.11). Catalysed by 6-phosphofructokinase 2: GDR74_15705.
- D-Tagatose 6-phosphate <=> D-Tagatose 1,6-bisphosphate. UTP + D-Tagatose 6-phosphate <=> UDP + D-Tagatose 1,6-bisphosphate (R03238, EC 2.7.1.11). Catalysed by 6-phosphofructokinase 2: GDR74_15705.
- D-Tagatose 6-phosphate <=> D-Tagatose 1,6-bisphosphate. ITP + D-Tagatose 6-phosphate <=> IDP + D-Tagatose 1,6-bisphosphate (R03239, EC 2.7.1.11). Catalysed by 6-phosphofructokinase 2: GDR74_15705.
- myo-Inositol 4-phosphate <=> myo-Inositol. myo-Inositol 4-phosphate + H2O <=> myo-Inositol + Orthophosphate (R01186, EC 3.1.3.25). Catalysed by myo-inositol-1(or 4)-monophosphatase: GDR74_04040, GDR74_04765, GDR74_05600.
- 4-Aminobutyraldehyde <=> 4-Aminobutanoate. 4-Aminobutyraldehyde + NADP+ + H2O <=> 4-Aminobutanoate + NADPH + H+ (R01986, EC 1.2.1.3). Catalysed by aldehyde dehydrogenase (NAD+): GDR74_08010.
- 4-Aminobutyraldehyde <=> 4-Aminobutanoate. 4-Aminobutyraldehyde + NAD+ + H2O <=> 4-Aminobutanoate + NADH + H+ (R02549, EC 1.2.1.19, 1.2.1.3). Catalysed by aldehyde dehydrogenase (NAD+): GDR74_08010; aminobutyraldehyde dehydrogenase: GDR74_15580.
- 5-Hydroxy-N-formylkynurenine <=> 5-Hydroxykynurenine. 5-Hydroxy-N-formylkynurenine + H2O <=> 5-Hydroxykynurenine + Formate (R04911, EC 3.5.1.9). Catalysed by arylformamidase: GDR74_09845.
- L-Noradrenaline <=> 3,4-Dihydroxymandelaldehyde. L-Noradrenaline + H2O + Oxygen <=> 3,4-Dihydroxymandelaldehyde + Ammonia + Hydrogen peroxide (R02532, EC 1.4.3.4). Catalysed by monoamine oxidase: GDR74_05735.
- 3,4-Dihydroxymandelaldehyde <=> L-Adrenaline. L-Adrenaline + H2O + Oxygen <=> 3,4-Dihydroxymandelaldehyde + Methylamine + Hydrogen peroxide (R02919, EC 1.4.3.4). Catalysed by monoamine oxidase: GDR74_05735.
- L-Metanephrine <=> 3-Methoxy-4-hydroxyphenylglycolaldehyde. L-Metanephrine + H2O + Oxygen <=> 3-Methoxy-4-hydroxyphenylglycolaldehyde + Hydrogen peroxide + Methylamine (R04894, EC 1.4.3.4). Catalysed by monoamine oxidase: GDR74_05735.
- 3,4-Dihydroxymandelaldehyde <=> 3,4-Dihydroxyphenylethyleneglycol. 3,4-Dihydroxyphenylethyleneglycol + NAD+ <=> 3,4-Dihydroxymandelaldehyde + NADH + H+ (R04880, EC 1.1.1.1). Catalysed by S-(hydroxymethyl)glutathione dehydrogenase / alcohol dehydrogenase: GDR74_17735; alcohol dehydrogenase, propanol-preferring: GDR74_00645.
- L-Normetanephrine <=> 3-Methoxy-4-hydroxyphenylglycolaldehyde. L-Normetanephrine + H2O + Oxygen <=> 3-Methoxy-4-hydroxyphenylglycolaldehyde + Ammonia + Hydrogen peroxide (R04893, EC 1.4.3.4). Catalysed by monoamine oxidase: GDR74_05735.
- Creatinine <=> Creatine. Creatinine + H2O <=> Creatine (R01884, EC 3.5.2.10). Catalysed by creatinine amidohydrolase: GDR74_02290, GDR74_03135.
- L-Glutamate 5-semialdehyde <=> L-Glutamate. L-Glutamate 5-semialdehyde + NAD+ + H2O <=> L-Glutamate + NADH + H+ (R00245, EC 1.2.1.88). Catalysed by RHH-type transcriptional regulator, proline utilization regulon repressor / proline dehydrogenase / delta 1-pyrroline-5-carboxylate dehydrogenase: putA.
- 3'-Phosphoadenylyl sulfate <=> Adenylyl sulfate. 3'-Phosphoadenylyl sulfate + H2O <=> Adenylyl sulfate + Orthophosphate (R00508, EC 3.1.3.7). Catalysed by 3'(2'), 5'-bisphosphate nucleotidase: GDR74_14785.
- Parapyruvate <=> Pyruvate. Parapyruvate <=> 2 Pyruvate (R00008, EC 4.1.3.17). Catalysed by 4-hydroxy-4-methyl-2-oxoglutarate aldolase: GDR74_07475.
- D-Galactose <=> D-Galactono-1,4-lactone. D-Galactose + NAD+ <=> D-Galactono-1,4-lactone + NADH + H+ (R01094, EC 1.1.1.48). Catalysed by D-galactose 1-dehydrogenase: GDR74_10585.
- D-Galactose <=> D-Galactono-1,4-lactone. D-Galactose + NADP+ <=> D-Galactono-1,4-lactone + NADPH + H+ (R01097, EC 1.1.1.48). Catalysed by D-galactose 1-dehydrogenase: GDR74_10585.
- UDP-L-arabinose <=> UDP-L-arabinofuranose (R09009, EC 5.4.99.9). Catalysed by UDP-galactopyranose mutase: glf.
- sn-Glycerol 3-phosphate <=> Glycerone phosphate. sn-Glycerol 3-phosphate + NAD+ <=> Glycerone phosphate + NADH + H+ (R00842, EC 1.1.1.94). Catalysed by glycerol-3-phosphate dehydrogenase (NAD(P)+): GDR74_02130.
- sn-Glycerol 3-phosphate <=> Glycerone phosphate. sn-Glycerol 3-phosphate + NADP+ <=> Glycerone phosphate + NADPH + H+ (R00844, EC 1.1.1.94). Catalysed by glycerol-3-phosphate dehydrogenase (NAD(P)+): GDR74_02130.
- sn-Glycerol 3-phosphate <=> Glycerol. ATP + Glycerol <=> ADP + sn-Glycerol 3-phosphate (R00847, EC 2.7.1.30). Catalysed by glycerol kinase: glpK (GDR74_06710).
- sn-Glycerol 3-phosphate <=> 1-Acyl-sn-glycerol 3-phosphate. Acyl phosphate + sn-Glycerol 3-phosphate <=> 1-Acyl-sn-glycerol 3-phosphate + Orthophosphate (R12241, EC 2.3.1.275). Catalysed by acyl phosphate:glycerol-3-phosphate acyltransferase: plsY (GDR74_10645).
- N-Acetyl-D-glucosamine 6-phosphate <=> D-Glucosamine 6-phosphate. N-Acetyl-D-glucosamine 6-phosphate + H2O <=> D-Glucosamine 6-phosphate + Acetate (R02059, EC 3.5.1.25). Catalysed by N-acetylglucosamine-6-phosphate deacetylase: nagA (GDR74_16860).
- N-Acetyl-D-glucosamine 6-phosphate <=> N-Acetyl-D-mannosamine 6-phosphate (R02087, EC 5.1.3.9). Catalysed by N-acylglucosamine-6-phosphate 2-epimerase: GDR74_13560.
- N-Acetyl-D-glucosamine 6-phosphate <=> N-Acetylmuramic acid 6-phosphate. (R)-Lactate + N-Acetyl-D-glucosamine 6-phosphate <=> N-Acetylmuramic acid 6-phosphate + H2O (R08555, EC 4.2.1.126). Catalysed by N-acetylmuramic acid 6-phosphate etherase: GDR74_16900.
- CDP-diacylglycerol <=> Phosphatidylglycerophosphate. CDP-diacylglycerol + sn-Glycerol 3-phosphate <=> CMP + Phosphatidylglycerophosphate (R01801, EC 2.7.8.5). Catalysed by CDP-diacylglycerol---glycerol-3-phosphate 3-phosphatidyltransferase: pgsA (GDR74_14215).
- CDP-diacylglycerol + Phosphatidylglycerol <=> Cardiolipin. Phosphatidylglycerol + CDP-diacylglycerol <=> Cardiolipin + CMP (R02030, EC 2.7.8.41). Catalysed by cardiolipin synthase (CMP-forming): GDR74_08535.
- Cardiolipin <=> Phosphatidylglycerol. 2 Phosphatidylglycerol <=> Cardiolipin + Glycerol (R07390, EC 2.7.8.-). Catalysed by cardiolipin synthase A/B: GDR74_04160, cls (GDR74_05385).
- D-Glucose 6-phosphate <=> D-Glucose. ATP + D-Glucose <=> ADP + D-Glucose 6-phosphate (R00299, EC 2.7.1.2). Catalysed by glucokinase: GDR74_15675, GDR74_16930.
- D-Glucose 6-phosphate <=> D-Fructose 6-phosphate (R00771, EC 5.3.1.9). Catalysed by glucose-6-phosphate isomerase: GDR74_05515.
- D-Glucose 6-phosphate <=> 1D-myo-Inositol 3-phosphate (R07324, EC 5.5.1.4). Catalysed by myo-inositol-1-phosphate synthase: GDR74_16165.
- D-Ornithine <=> 5-Amino-2-oxopentanoic acid. D-Ornithine + 2-Oxo acid <=> 5-Amino-2-oxopentanoic acid + D-Amino acid (R02459, EC 2.6.1.21). Catalysed by D-alanine transaminase: GDR74_14805.
- Glutathione <=> Cys-Gly. Glutathione + H2O <=> Cys-Gly + L-Glutamate (R00494, EC 3.4.19.13). Catalysed by gamma-glutamyltranspeptidase / glutathione hydrolase: ggt (GDR74_04310), GDR74_14625.
- Cys-Gly <=> Glycine + L-Cysteine. Cys-Gly + H2O <=> L-Cysteine + Glycine (R00899, EC 3.4.11.1, 3.4.11.2). Catalysed by leucyl aminopeptidase: GDR74_08200, GDR74_15155; aminopeptidase N: pepN (GDR74_12970).
- Glutathione <=> (5-L-Glutamyl)-L-amino acid. Glutathione + L-Amino acid <=> Cys-Gly + (5-L-Glutamyl)-L-amino acid (R01262, EC 2.3.2.2). Catalysed by gamma-glutamyltranspeptidase / glutathione hydrolase: ggt, GDR74_14625.
- Glutathione <=> R-S-Glutathione. RX + Glutathione <=> Halide + R-S-Glutathione (R03522, EC 2.5.1.18). Catalysed by glutathione S-transferase: gstA (GDR74_06850), GDR74_07205, GDR74_07775, GDR74_08460, GDR74_10005, GDR74_12500, gstA (GDR74_12655), GDR74_14175, GDR74_15795, GDR74_17805.
- R-S-Glutathione <=> R-S-Cysteinylglycine. R-S-Glutathione + H2O <=> R-S-Cysteinylglycine + L-Glutamate (R03916, EC 2.3.2.2). Catalysed by gamma-glutamyltranspeptidase / glutathione hydrolase: ggt, GDR74_14625.
- R-S-Cysteinylglycine <=> S-Substituted L-cysteine. R-S-Cysteinylglycine + H2O <=> S-Substituted L-cysteine + Glycine (R04951, EC 3.4.11.1, 3.4.11.2). Catalysed by leucyl aminopeptidase: GDR74_08200, GDR74_15155; aminopeptidase N: pepN.
- Glutathione disulfide <=> Glutathione. 2 Glutathione + NADP+ <=> Glutathione disulfide + NADPH + H+ (R00115, EC 1.8.1.7). Catalysed by glutathione reductase (NADPH): gor (GDR74_12795).
- Glutathione <=> 5-Oxoproline + Cys-Gly. Glutathione <=> Cys-Gly + 5-Oxoproline (R11861, EC 4.3.2.7). Catalysed by glutathione-specific gamma-glutamylcyclotransferase: GDR74_17310.
- Glutathione disulfide <=> Glutathione. 2 Glutathione + ROOH <=> Glutathione disulfide + H2O + ROH (R12578, EC 1.11.1.27). Catalysed by glutaredoxin/glutathione-dependent peroxiredoxin: GDR74_05900.
- Peptide <=> L-Proline. Peptide + H2O <=> L-Proline + Peptide (R00135, EC 3.4.11.5). Catalysed by proline iminopeptidase: pip (GDR74_10405), pip (GDR74_15325).
- 4-Carboxy-4-hydroxy-2-oxoadipate <=> Oxaloacetate. 4-Carboxy-4-hydroxy-2-oxoadipate <=> Oxaloacetate + Pyruvate (R00350, EC 4.1.3.17). Catalysed by 4-hydroxy-4-methyl-2-oxoglutarate aldolase: GDR74_07475.
- 4-Hydroxy-2-oxoglutarate <=> Glyoxylate. 4-Hydroxy-2-oxoglutarate <=> Pyruvate + Glyoxylate (R00470, EC 4.1.3.42). Catalysed by 2-dehydro-3-deoxyphosphogluconate aldolase / (4S)-4-hydroxy-2-oxoglutarate aldolase: eda.
- L-Asparagine <=> L-Aspartate. L-Asparagine + H2O <=> L-Aspartate + Ammonia (R00485, EC 3.5.1.1). Catalysed by L-asparaginase / beta-aspartyl-peptidase: GDR74_02265.
- L-Asparagine <=> L-Aspartate. ATP + L-Aspartate + L-Glutamine + H2O <=> AMP + Diphosphate + L-Asparagine + L-Glutamate (R00578, EC 6.3.5.4). Catalysed by asparagine synthase (glutamine-hydrolysing): asnB (GDR74_06630), asnB (GDR74_06635).
- ITP <=> IMP. ITP + H2O <=> IMP + Diphosphate (R00720, EC 3.6.1.66). Catalysed by XTP/dITP diphosphohydrolase: GDR74_15975; nucleoside triphosphate diphosphatase: mazG.
- ITP <=> IDP. ATP + IDP <=> ADP + ITP (R00722, EC 2.7.4.6). Catalysed by nucleoside-diphosphate kinase: GDR74_08485.
- Ethanol <=> Acetaldehyde. Ethanol + NADP+ <=> Acetaldehyde + NADPH + H+ (R00746, EC 1.1.1.2). Catalysed by alcohol dehydrogenase (NADP+): GDR74_07285.
- Ethanol <=> Acetaldehyde. Ethanol + NAD+ <=> Acetaldehyde + NADH + H+ (R00754, EC 1.1.1.1). Catalysed by S-(hydroxymethyl)glutathione dehydrogenase / alcohol dehydrogenase: GDR74_17735; alcohol dehydrogenase, propanol-preferring: GDR74_00645.
- O-Acetyl-L-homoserine <=> L-Homocysteine. O-Acetyl-L-homoserine + Hydrogen sulfide <=> L-Homocysteine + Acetate (R01287, EC 2.5.1.49). Catalysed by O-acetylhomoserine (thiol)-lyase: GDR74_10020.
- Acyl-[acyl-carrier protein] <=> trans-2,3-Dehydroacyl-[acyl-carrier protein]. Acyl-[acyl-carrier protein] + NADP+ <=> trans-2,3-Dehydroacyl-[acyl-carrier protein] + NADPH + H+ (R01404, EC 1.3.1.10). Catalysed by enoyl-[acyl-carrier protein] reductase I: fabI.
- D-Xylose <=> D-Xylonolactone. D-Xylose + NAD+ <=> D-Xylonolactone + NADH + H+ (R01429, EC 1.1.1.175). Catalysed by D-xylose 1-dehydrogenase: GDR74_17770.
- D-Xylonate <=> 2-Dehydro-3-deoxy-D-xylonate. D-Xylonate <=> 2-Dehydro-3-deoxy-D-xylonate + H2O (R02429, EC 4.2.1.82). Catalysed by xylonate dehydratase: GDR74_03575.
- Cob(I)alamin <=> Cobamide coenzyme. ATP + Cob(I)alamin <=> Triphosphate + Cobamide coenzyme (R01492, EC 2.5.1.17). Catalysed by cob(I)alamin adenosyltransferase: GDR74_03415.
